Path2Models BMID000000140736: Selenocompound metabolism
Organism: Sphingobium chlorophenolicum L-1
10 reactions and 12 genes.
The model assigns no subsystems; reactions are grouped by the KEGG pathway of their KEGG reaction, so a group may be only a fragment of its pathway. Arrows are two-way because the pipeline did not curate directions.

reaction | equation | compartment | EC | gene rule | PMID
MNXR15372_i: Hydrogen selenide:NADP+ oxidoreductase | 2 H(+) + 3 H2O + 3 NADP(+) + hydrogen selenide <-> 5 H(+) + selenous acid + 3 NADPH | intracellular | 1.8.1.2, 1.8.1.9 | Sphch_1264 | -
MNXR61124_i: R09367 | H(+) + selenous acid + 4 glutathione <-> glutathione disulfide(2-) + 3 H2O + selenodiglutathione(2-) | intracellular | - | - | -
MNXR57189_i: L-selenocysteine selenide-lyase (L-alanine-forming) | H(+) + L-alanine zwitterion + an oxidized electron acceptor + hydrogen selenide <-> AH2 + L-selenocysteine zwitterion | intracellular | 4.4.1.16 | Sphch_2027 or MetaCyc_GJJA_2067_MONOMER | -
MNXR55908_i: ATP:selenate adenylyltransferase | 2 H(+) + selenic acid + ATP <-> 2 H(+) + diphosphate(3-) + adenosine 5'-phosphoselenate | intracellular | 2.7.7.4 | Sphch_3380 or Sphch_3381 or MetaCyc_GJJA_3438_MONOMER | -
MNXR59708_i: Selenomethionine:tRNAMet ligase (AMP-forming) | diphosphate(3-) + AMP + Sem-tRNA(Met) <-> L-selenomethionine + ATP + tRNA(Met) | intracellular | 6.1.1.10 | Sphch_0715 | -
MNXR59707_i: Selenomethionine methanethiol-lyase (deaminating) | NH4(+) + 2-oxobutanoate + methylselenol <-> L-selenomethionine + H2O | intracellular | 4.4.1.1, 4.4.1.11 | Sphch_2266 | -
MNXR61122_i: 5-methyltetrahydropteroyltri-L-glutamate:L-selenohomocysteine Se-methyltransferase | 5 H(+) + L-selenomethionine + tetrahydropteroyltri-L-glutamate(4-) <-> 5 H(+) + selenohomocysteine + 5-methyltetrahydropteroyltri-L-glutamate(4-) | intracellular | 2.1.1.13, 2.1.1.14 | Sphch_2811 or Sphch_2812 | -
MNXR15847_i: Selenocystathionine L-homocysteine-lyase (deaminating) | 2 H(+) + NH4(+) + pyruvate + selenohomocysteine <-> 2 H(+) + L-selenocystathionine + H2O | intracellular | 4.4.1.8 | Sphch_2468 or MetaCyc_GJJA_2517_MONOMER | -
MNXR61123_i: Se-methyl-L-selenocysteine methaneselenol-lyase (deaminating; pyruvate-forming) | H2O + Se-methyl-L-selenocysteine zwitterion <-> NH4(+) + pyruvate + methylselenol | intracellular | 4.4.1.16 | Sphch_2027 | -
MNXR61128_i: methaneselenol:NADP+ oxidoreductase | 2 H2O + 2 NADP(+) + methylselenol <-> 2 H(+) + Methylselenic acid + 2 NADPH | intracellular | 1.8.1.9 | Sphch_1264 | -

Genes: Sphch_1264, Sphch_2266, Sphch_0715, Sphch_2027, MetaCyc_GJJA_2067_MONOMER, Sphch_3380, Sphch_3381, MetaCyc_GJJA_3438_MONOMER, Sphch_2468, MetaCyc_GJJA_2517_MONOMER, Sphch_2811, Sphch_2812